Valine, leucine, and isoleucine metabolism in Campylobacter coli 1957
Subsystem of AGORA2 Campylobacter coli 1957, a genome-scale metabolic model of Campylobacter coli 1957, version 2.01. It holds 23 reactions and 15 genes.

1. dihydroxy-acid dehydratase (2,3-dihydroxy-3-methylbutanoate) (DHAD1), EC 4.2.1.9
   (R)-2,3-Dihydroxy-3-methylbutanoate → 3-methyl-2-oxobutanoate + H2O  (cytosol)
   Genes: 887297.3.761.peg

2. 3-methyl-2-oxobutanoate synthase (3MOBS), EC 2.3.3.13, 4.1.3.12
   3-Carboxy-3-hydroxy-4-methylpentanoate + CoA + H+ ⇌ 3-methyl-2-oxobutanoate + Acetyl-CoA + H2O  (cytosol)
   Genes: 887297.3.790.peg

3. Valine Transaminase (VALTA), EC 2.6.1.42, 2.6.1.6
   2-Oxoglutarate + L-valine ⇌ 3-methyl-2-oxobutanoate + L-glutamate  (cytosol)
   Genes: 887297.3.433_18.peg

4. Isoleucine Transaminase (ILETA), EC 2.6.1.42
   2-Oxoglutarate + L-isoleucine ⇌ 3-methyl-2-oxopentanoate + L-glutamate  (cytosol)
   Genes: 887297.3.433_18.peg

5. 2-oxoisovalerate dehydrogenase (acylating; 3-methyl-2-oxopentanoate) (OIVD3), EC 1.2.1.25
   3-methyl-2-oxopentanoate + CoA + NAD+ → 2-methylbutanoyl-CoA(4-) + CO2 + NADH  (cytosol)

6. Leucine Transaminase (LEUTA), EC 2.6.1.42, 2.6.1.6, 2.6.1.67
   2-Oxoglutarate + L-leucine ⇌ 4-methyl-2-oxopentanoate + L-glutamate  (cytosol)
   Genes: 887297.3.433_18.peg

7. 2-oxoisovalerate dehydrogenase (acylating; 4-methyl-2-oxopentaoate) (OIVD1r), EC 1.2.1.25
   4-methyl-2-oxopentanoate + CoA + NAD+ ⇌ CO2 + Isovaleryl-CoA + NADH  (cytosol)

8. (2R,3S)-3-methylmalate:NAD+ oxidoreductase (IPMD2)
   D-erythro-3-Methylmalate + NAD+ → 2-Oxobutanoate + CO2 + NADH  (cytosol)
   Genes: 887297.3.791.peg

9. (S)-2-Aceto-2-hydroxybutanoate pyruvate-lyase (carboxylating) (ACHBPL), EC 2.2.1.6
   2-Oxobutanoate + Hydroxy ethyl Thiamin diphosphate ⇌ (S)-2-Aceto-2-hydroxybutanoate + Thiamine diphosphate  (cytosol)
   Genes: 887297.3.415_6.peg or 887297.3.416_7.peg

10. (S)-2-Aceto-2-hydroxybutanoate isomerase (2AHBUTI), EC 1.1.1.86, 5.4.99.3
   (S)-2-Aceto-2-hydroxybutanoate ⇌ (R)-3-Hydroxy-3-methyl-2-oxopentanoate  (cytosol)
   Genes: (CCO65_RS07825 or ilvC [WP_002776360.1]) or (CCO65_RS07825 or ilvC [WP_002776360.1])

11. (R)-2,3-Dihydroxy-3-methylpentanoate:NADP+ oxidoreductase (23DHMPO), EC 1.1.1.86
   (R)-2,3-Dihydroxy-3-methylpentanoate + NADP+ ⇌ (R)-3-Hydroxy-3-methyl-2-oxopentanoate + H+ + NADPH  (cytosol)
   Genes: (CCO65_RS07825 or ilvC [WP_002776360.1]) or (ilvC [WP_002776360.1] or CCO65_RS07825)

12. ketol-acid reductoisomerase (2-Acetolactate) (KARA2), EC 1.1.1.86
   (S)-2-Aceto-2-hydroxybutanoate + H+ + NADPH ⇌ (R)-2,3-Dihydroxy-3-methylpentanoate + NADP+  (cytosol)
   Genes: 887297.3.249.peg

13. Dihydroxy-acid dehydratase (2,3-dihydroxy-3-methylpentanoate) (DHAD2), EC 4.2.1.9
   (R)-2,3-Dihydroxy-3-methylpentanoate → 3-methyl-2-oxopentanoate + H2O  (cytosol)
   Genes: 887297.3.761.peg

14. pyruvatethiamin diphosphate acetaldehydetransferase (ACLS_a), EC 2.2.1.6
   H+ + Pyruvate + Thiamine diphosphate → CO2 + Hydroxy ethyl Thiamin diphosphate  (cytosol)
   Genes: ((CCO65_RS06985 or WP_002782017.1) and CCO65_RS06990) or WP_002820860.1

15. 2-Acetolactate pyruvate-lyase (carboxylating) (ACLS_b), EC 2.2.1.6
   (S)-2-Acetolactate + Thiamine diphosphate ⇌ Hydroxy ethyl Thiamin diphosphate + Pyruvate  (cytosol)
   Genes: 887297.3.415_6.peg or 887297.3.416_7.peg

16. acetolactate synthase (ACLS), EC 2.2.1.6
   H+ + 2 Pyruvate → (S)-2-Acetolactate + CO2  (cytosol)
   Genes: WP_002820860.1

17. (S)-2-Acetolactate isomerase (ALACI), EC 5.4.99.3, 1.1.1.86
   (S)-2-Acetolactate ⇌ 2-Oxo-3-hydroxyisovalerate  (cytosol)
   Genes: 887297.3.249.peg

18. ketol-acid reductoisomerase (2,3-dihydroxy-3-methylbutanoate) (KARA3), EC 1.1.1.86
   (R)-2,3-Dihydroxy-3-methylbutanoate + NADP+ ⇌ 2-Oxo-3-hydroxyisovalerate + H+ + NADPH  (cytosol)
   Genes: 887297.3.249.peg

19. ketol-acid reductoisomerase (2,3-dihydroxy-3-methylbutanoate) (KARA1), EC 1.1.1.86
   (R)-2,3-Dihydroxy-3-methylbutanoate + NADP+ ⇌ (S)-2-Acetolactate + H+ + NADPH  (cytosol)
   Genes: 887297.3.249.peg

20. 3-isopropylmalate dehydrogenase (EC 1.1.1.85) (IPMDr)
   3-Carboxy-2-hydroxy-4-methylpentanoate + NAD+ ⇌ 3-Carboxy-4-methyl-2-oxopentanoate + H+ + NADH  (cytosol)
   Genes: 887297.3.791.peg

21. 2-Oxo-4-methyl-3-carboxypentanoate decarboxylation (OMCDC), EC 1.1.1.85
   3-Carboxy-4-methyl-2-oxopentanoate + H+ → 4-methyl-2-oxopentanoate + CO2  (cytosol)

22. 3-isopropylmalate dehydratase (IPPMIa), EC 4.2.1.33
   3-Carboxy-2-hydroxy-4-methylpentanoate ⇌ 2-Isopropylmaleate + H2O  (cytosol)
   Genes: 887297.3.792_15.peg or 887297.3.793_16.peg

23. 2-isopropylmalate hydratase (IPPMIb), EC 4.2.1.33
   2-Isopropylmaleate + H2O ⇌ 3-Carboxy-3-hydroxy-4-methylpentanoate  (cytosol)
   Genes: 887297.3.792_15.peg or 887297.3.793_16.peg

Genes: CCO65_RS07825, ilvC, 887297.3.790.peg, 887297.3.415_6.peg, 887297.3.416_7.peg, WP_002820860.1, CCO65_RS06985, WP_002782017.1, CCO65_RS06990, 887297.3.249.peg, 887297.3.761.peg, 887297.3.433_18.peg, 887297.3.791.peg, 887297.3.792_15.peg, 887297.3.793_16.peg